Biosynthesis of various plant secondary metabolites (AlexandruMihai18/Cellular-Signaling-Benchmark), a genome-scale metabolic model of an organism or community that the file does not name: subsystems with one or two reactions
The model file names no subsystems; reactions are grouped by the subsystem or pathway that their identifiers have in BiGG, VMH, KEGG or MetaCyc, so a group may be only a fragment of its pathway.

- Squalene 2,3-oxide → (20S)-Dammar-24-ene-3beta,20-diol in the biosynthesis of various plant secondary metabolites. rn:R09701, no gene assigned.
- Squalene 2,3-oxide → beta-Amyrin in the biosynthesis of various plant secondary metabolites. rn:R06469, no gene assigned.
Subsystem: Sesquiterpenoid and triterpenoid biosynthesis

- L-Methionine → S-Adenosyl-L-methionine in the biosynthesis of various plant secondary metabolites. rn:R00177, no gene assigned.
Subsystem: Cysteine and methionine metabolism

- S-Adenosyl-L-methionine → Nicotianamine in the biosynthesis of various plant secondary metabolites. rn:R00075, no gene assigned.
- Nicotianamine → 3''-Deamino-3''-oxonicotianamine in the biosynthesis of various plant secondary metabolites. rn:R07277, no gene assigned.
Subsystem: 2'-deoxymugineic acid phytosiderophore biosynthesis

- Gallate → beta-Glucogallin in the biosynthesis of various plant secondary metabolites. rn:R03297, no gene assigned.
- beta-Glucogallin → Pentagalloyl-beta-D-glucose in the biosynthesis of various plant secondary metabolites. rn:R04498, no gene assigned.
Subsystem: pentagalloylglucose biosynthesis

- Indoleglycerol phosphate → indol in the biosynthesis of various plant secondary metabolites. rn:R02340, no gene assigned.
Subsystem: Phenylalanine, tyrosine and tryptophan biosynthesis

- (E)-Cinnamate → trans-2-Hydroxycinnamate in the biosynthesis of various plant secondary metabolites. rn:R02254, no gene assigned.
Subsystem: Phenylalanine metabolism

- Dihydrocoumarin → Melilotate in the biosynthesis of various plant secondary metabolites. rn:R03692, no gene assigned.
Subsystem: Polycyclic aromatic hydrocarbon degradation

- Marmesin → Ficusin in the biosynthesis of various plant secondary metabolites. rn:R08207, no gene assigned.
- Bergaptol → Bergapten in the biosynthesis of various plant secondary metabolites. rn:R02882, no gene assigned.
Subsystem: linear furanocoumarin biosynthesis

- Pinoresinol → Lariciresinol in the biosynthesis of various plant secondary metabolites. rn:R10227, no gene assigned.
- Lariciresinol → (+)-Secoisolariciresinol in the biosynthesis of various plant secondary metabolites. rn:R10228, no gene assigned.
Subsystem: matairesinol biosynthesis

- Agmatine + 4-Coumaroyl-CoA → N-(4-Guanidinobutyl)-4-hydroxycinnamide in the biosynthesis of various plant secondary metabolites. rn:R01617, no gene assigned.
- Agmatine + Feruloyl-CoA → 1-(4-hydroxy-3-methoxycinnamoylamino)-4-guanidinobutane in the biosynthesis of various plant secondary metabolites. rn:R09255, no gene assigned.
Subsystem: Arginine and proline metabolism